A KEGG organism pathway
Organism: Budorcas taxicolor (takin) (Eukaryotes > Animals > Mammals > Artiodactyla)
Genes are placed on KEGG's reference pathway by orthology. The organism may not use every step.

[Reaction sequence 1]
(1) UDP-N-acetyl-alpha-D-glucosamine => N-Acetyl-D-mannosamine. UDP-N-acetyl-alpha-D-glucosamine + H2O <=> N-Acetyl-D-mannosamine + UDP (R00414, EC 3.2.1.183). Catalysed by bifunctional UDP-N-acetylglucosamine 2-epimerase / N-acetylmannosamine kinase: GNE (128052206).
(2) N-Acetyl-D-mannosamine => N-Acetyl-D-mannosamine 6-phosphate. ATP + N-Acetyl-D-mannosamine <=> ADP + N-Acetyl-D-mannosamine 6-phosphate (R02705, EC 2.7.1.60). Catalysed by bifunctional UDP-N-acetylglucosamine 2-epimerase / N-acetylmannosamine kinase: GNE.
(3) N-Acetyl-D-mannosamine 6-phosphate => N-Acetylneuraminate 9-phosphate. N-Acetylneuraminate 9-phosphate + Orthophosphate <=> N-Acetyl-D-mannosamine 6-phosphate + Phosphoenolpyruvate + H2O (R04435, EC 2.5.1.56, 2.5.1.57). Catalysed by sialic acid synthase: NANS (128052274).
(4) N-Acetylneuraminate 9-phosphate => N-Acetylneuraminate. N-Acetylneuraminate 9-phosphate + H2O <=> N-Acetylneuraminate + Orthophosphate (R01805, EC 3.1.3.29). Catalysed by N-acylneuraminate-9-phosphatase: NANP (128058671).
(5) N-Acetylneuraminate <=> CMP-N-acetylneuraminate. CTP + N-Acetylneuraminate <=> Diphosphate + CMP-N-acetylneuraminate (R01117, EC 2.7.7.43). Catalysed by N-acylneuraminate/3-deoxy-D-glycero-D-galacto-nononate cytidylyltransferase: CMAS (128047905).
(6) CMP-N-acetylneuraminate <=> CMP-N-glycoloylneuraminate. CMP-N-acetylneuraminate + 2 Ferrocytochrome b5 + Oxygen + 2 H+ <=> CMP-N-glycoloylneuraminate + 2 Ferricytochrome b5 + H2O (R01115, EC 1.14.18.2). Catalysed by CMP-N-acetylneuraminate monooxygenase: 128055517.

[Reaction sequence 2]
(1) D-Fructose 6-phosphate => D-Glucosamine 6-phosphate. L-Glutamine + D-Fructose 6-phosphate <=> L-Glutamate + D-Glucosamine 6-phosphate (R00768, EC 2.6.1.16). Catalysed by glutamine---fructose-6-phosphate transaminase (isomerizing): GFPT2 (128050642), GFPT1 (128055871).
(2) D-Glucosamine 6-phosphate => N-Acetyl-D-glucosamine 6-phosphate. Acetyl-CoA + D-Glucosamine 6-phosphate <=> CoA + N-Acetyl-D-glucosamine 6-phosphate (R02058, EC 2.3.1.4). Catalysed by glucosamine-phosphate N-acetyltransferase: GNPNAT1 (128054477).
(3) N-Acetyl-D-glucosamine 6-phosphate <=> N-Acetyl-alpha-D-glucosamine 1-phosphate (R08193, EC 5.4.2.3). Catalysed by phosphoacetylglucosamine mutase: PGM3 (128053317).
(4) N-Acetyl-alpha-D-glucosamine 1-phosphate => UDP-N-acetyl-alpha-D-glucosamine. UTP + N-Acetyl-alpha-D-glucosamine 1-phosphate <=> Diphosphate + UDP-N-acetyl-alpha-D-glucosamine (R00416, EC 2.7.7.23). Catalysed by UDP-N-acetylglucosamine/UDP-N-acetylgalactosamine diphosphorylase: UAP1 (128044750), UAP1L1 (128056136).

[Reaction sequence 3]
(1) alpha-D-Glucose => alpha-D-Glucose 6-phosphate. ATP + alpha-D-Glucose <=> ADP + alpha-D-Glucose 6-phosphate (R01786, EC 2.7.1.1, 2.7.1.2). Catalysed by hexokinase: HKDC1 (128047716), HK1 (128048870), HK3 (128050838), HK2 (128055232); glucokinase: GCK (128046290).
(2) alpha-D-Glucose 6-phosphate => D-Glucose 1-phosphate. D-Glucose 1-phosphate <=> alpha-D-Glucose 6-phosphate (R00959, EC 5.4.2.2). Catalysed by phosphoglucomutase: PGM1 (128044620), 128067329; phosphoglucomutase / phosphopentomutase: PGM2 (128049730).
(3) D-Glucose 1-phosphate => UDP-glucose. UTP + D-Glucose 1-phosphate <=> Diphosphate + UDP-glucose (R00289, EC 2.7.7.9). Catalysed by UTP--glucose-1-phosphate uridylyltransferase: UGP2 (128055957).

[Reaction sequence 4]
(1) D-Mannose => D-Mannose 6-phosphate. ATP + D-Mannose <=> ADP + D-Mannose 6-phosphate (R01326, EC 2.7.1.1). Catalysed by hexokinase: HKDC1, HK1, HK3, HK2.
(2) D-Mannose 6-phosphate <=> D-Mannose 1-phosphate (R01818, EC 5.4.2.8). Catalysed by phosphomannomutase: PMM2 (128043973), PMM1 (128047985).
(3) D-Mannose 1-phosphate => GDP-mannose. GTP + D-Mannose 1-phosphate <=> Diphosphate + GDP-mannose (R00885, EC 2.7.7.13). Catalysed by mannose-1-phosphate guanylyltransferase: GMPPB (128045510), GMPPA (128064610).

[Reaction sequence 5]
(1) alpha-D-Galactose => alpha-D-Galactose 1-phosphate. ATP + alpha-D-Galactose <=> ADP + alpha-D-Galactose 1-phosphate (R01092, EC 2.7.1.6). Catalysed by galactokinase: GALK1 (128065179).
(2) alpha-D-Galactose 1-phosphate => UDP-alpha-D-galactose. UDP-glucose + alpha-D-Galactose 1-phosphate <=> D-Glucose 1-phosphate + UDP-alpha-D-galactose (R00955, EC 2.7.7.12). Catalysed by UDPglucose--hexose-1-phosphate uridylyltransferase: GALT (128052465).

[Reaction sequence 6]
(1) GDP-mannose => GDP-4-dehydro-6-deoxy-D-mannose. GDP-mannose <=> GDP-4-dehydro-6-deoxy-D-mannose + H2O (R00888, EC 4.2.1.47). Catalysed by GDPmannose 4,6-dehydratase: GMDS (128055946).
(2) GDP-4-dehydro-6-deoxy-D-mannose => GDP-L-fucose. GDP-L-fucose + NADP+ <=> GDP-4-dehydro-6-deoxy-D-mannose + NADPH + H+ (R05692, EC 1.1.1.271). Catalysed by GDP-L-fucose synthase: GFUS (128059454).

[Reaction sequence 7]
(1) L-Fucose => L-Fucose 1-phosphate. ATP + L-Fucose <=> ADP + L-Fucose 1-phosphate (R03161, EC 2.7.1.52). Catalysed by fucokinase: FCSK (128062920).
(2) L-Fucose 1-phosphate => GDP-L-fucose. GTP + L-Fucose 1-phosphate <=> Diphosphate + GDP-L-fucose (R01951, EC 2.7.7.30). Catalysed by fucose-1-phosphate guanylyltransferase: FPGT (128044650).

[Reaction sequence 8 (genes listed for only part of it)]
(1) UDP-glucose => UDP-glucuronate. UDP-glucose + H2O + 2 NAD+ <=> UDP-glucuronate + 2 NADH + 2 H+ (R00286, EC 1.1.1.22). Catalysed by UDPglucose 6-dehydrogenase: UGDH (128049771).
(2) UDP-glucuronate => UDP-D-xylose. UDP-glucuronate <=> UDP-D-xylose + CO2 (R01384, EC 4.1.1.35). Catalysed by UDP-glucuronate decarboxylase: UXS1 (128055388).
(3) UDP-D-xylose <=> UDP-L-arabinose. Reaction R01473. No gene is listed for this step.

[Further reactions]
  dTDP-glucose => dTDP-4-oxo-6-deoxy-D-glucose. dTDP-glucose <=> dTDP-4-oxo-6-deoxy-D-glucose + H2O (R06513, EC 4.2.1.46). Catalysed by dTDP-glucose 4,6-dehydratase: TGDS (128057794).
  D-Fructose 6-phosphate <=> D-Mannose 6-phosphate. D-Mannose 6-phosphate <=> D-Fructose 6-phosphate (R00772, EC 5.3.1.8). Catalysed by mannose-6-phosphate isomerase: MPI (128066403).
  N-Acetyl-alpha-D-galactosamine 1-phosphate => UDP-N-acetyl-D-galactosamine. UTP + N-Acetyl-alpha-D-galactosamine 1-phosphate <=> Diphosphate + UDP-N-acetyl-D-galactosamine (R10183, EC 2.7.7.83). Catalysed by UDP-N-acetylglucosamine/UDP-N-acetylgalactosamine diphosphorylase: UAP1, UAP1L1.
  D-Mannose 6-phosphate => 3-Deoxy-D-glycero-D-galacto-non-2-ulopyranosonate 9-phosphate. Phosphoenolpyruvate + D-Mannose 6-phosphate + H2O <=> 3-Deoxy-D-glycero-D-galacto-non-2-ulopyranosonate 9-phosphate + Orthophosphate (R11439, EC 2.5.1.132). Catalysed by sialic acid synthase: NANS.
  3-Deoxy-D-glycero-D-galacto-non-2-ulopyranosonate => CMP-3-deoxy-D-glycero-D-galacto-non-2-ulopyranosonate. CTP + 3-Deoxy-D-glycero-D-galacto-non-2-ulopyranosonate <=> Diphosphate + CMP-3-deoxy-D-glycero-D-galacto-non-2-ulopyranosonate (R11441, EC 2.7.7.92). Catalysed by N-acylneuraminate/3-deoxy-D-glycero-D-galacto-nononate cytidylyltransferase: CMAS.
  myo-Inositol => D-Glucuronate. myo-Inositol + Oxygen <=> D-Glucuronate + H2O (R01184, EC 1.13.99.1). Catalysed by inositol oxygenase: MIOX (128048713).
  N-Acetyl-D-glucosamine => N-Acetyl-D-glucosamine 6-phosphate. ATP + N-Acetyl-D-glucosamine <=> ADP + N-Acetyl-D-glucosamine 6-phosphate (R01201, EC 2.7.1.59). Catalysed by N-acetylglucosamine kinase: NAGK (128055976).
  UDP-glucose <=> UDP-alpha-D-galactose (R00291, EC 5.1.3.2). Catalysed by UDP-glucose 4-epimerase: GALE (128043175).
  alpha-D-Glucose 6-phosphate <=> D-Fructose 6-phosphate (R13199, EC 5.3.1.9). Catalysed by glucose-6-phosphate isomerase: GPI (128062928).
  D-Fructose => D-Fructose 6-phosphate. ATP + D-Fructose <=> ADP + D-Fructose 6-phosphate (R00760, EC 2.7.1.1). Catalysed by hexokinase: HKDC1, HK1, HK3, HK2.
  D-Glucosamine => D-Glucosamine 6-phosphate. ATP + D-Glucosamine <=> ADP + D-Glucosamine 6-phosphate (R01961, EC 2.7.1.1). Catalysed by hexokinase: HKDC1, HK1, HK3, HK2.
  N-Acetyl-D-galactosamine => N-Acetyl-alpha-D-galactosamine 1-phosphate. N-Acetyl-D-galactosamine + ATP <=> N-Acetyl-alpha-D-galactosamine 1-phosphate + ADP (R08967, EC 2.7.1.157). Catalysed by N-acetylgalactosamine kinase: GALK2 (128053783).

The pathway described above: Biosynthesis of nucleotide sugars - Budorcas taxicolor (takin)
KEGG pathway btax01250
Class: Pathway map

[Modules complete in this genome]
  UDP-Glc biosynthesis, Glc => UDP-Glc (M00549)
  UDP-Gal biosynthesis, Gal => UDP-Gal (M00554)
  UDP-GlcNAc biosynthesis, eukaryotes, Fru-6P => UDP-GlcNAc (M00892)
  CMP-Neu5Ac/Neu5Gc biosynthesis, animals, UDP-GlcNAc => CMP-Neu5Ac => CMP-Neu5Gc (M00955)
  GDP-L-Fuc biosynthesis, GDP-Man => GDP-L-Fuc (M01016)
  UDP-GlcNAc biosynthesis, GlcNAc => UDP-GlcNAc (M01003)
  GDP-Man biosynthesis, Man => GDP-Man (M01015)
  GDP-L-Fuc biosynthesis, L-Fuc => GDP-L-Fuc (M01001)
  GDP-Man biosynthesis, Fru-6P => GDP-Man (M01000)
